(5Z)-dodecenoate biosynthesis I in an organism or community that the file does not name
Subsystem of bin.57 (ParkinsonLab/Chicken_microbiome), a genome-scale metabolic model of an organism or community that the file does not name. It holds 26 reactions and 1 gene.

1. Butyryl-[acyl-carrier protein]:malonyl-CoA C-acyltransferase(decarboxylating, oxoacyl- and enoyl-reducing) (rxn05322_c0), EC 2.3.1.85, 2.3.1.86
   H+ + NADH + But-2-enoyl-[acyl-carrier protein] → NAD + Butyryl-ACP  (cytosol)
   Genes: k141_518406_1736_189

2. butyryl-[acyl-carrier protein]:malonyl-[acyl-carrier-protein] C-acyltransferase (decarboxylating) (rxn05346_c0), EC 2.3.1.85, 2.3.1.86
   H+ + Butyryl-ACP + Malonyl-acyl-carrierprotein- → CO2 + 3-Oxohexanoyl-[acp] + ACP  (cytosol)
   Genes: k141_518406_1736_189

3. (3R)-3-Hydroxyhexanoyl-[acyl-carrier-protein]:NADP+ oxidoreductase (rxn05337_c0), EC 2.3.1.85, 2.3.1.86
   NADP + D-3-Hydroxyhexanoyl-[acp] ⇌ H+ + NADPH + 3-Oxohexanoyl-[acp]  (cytosol)
   Genes: k141_518406_1736_189

4. Dodecanoyl-[acyl-carrier protein]:malonyl-CoA C-acyltransferase(decarboxylating, oxoacyl- and enoyl-reducing) (rxn05324_c0), EC 2.3.1.85, 2.3.1.86
   H+ + NADH + (2E)-Dodecenoyl-[acp] → NAD + Dodecanoyl-ACP  (cytosol)
   Genes: k141_518406_1736_189

5. dodecanoyl-[acyl-carrier-protein]:malonyl-[acyl-carrier-protein] C-acyltransferase (decarboxylating) (rxn05345_c0), EC 2.3.1.85, 2.3.1.86
   H+ + Dodecanoyl-ACP + Malonyl-acyl-carrierprotein- → CO2 + 3-oxotetradecanoyl-acp + ACP  (cytosol)
   Genes: k141_518406_1736_189

6. (3R)-3-Hydroxytetradecanoyl-[acyl-carrier-protein]:NADP+ oxidoreductase (rxn05342_c0), EC 2.3.1.85, 2.3.1.86
   NADP + HMA ⇌ H+ + NADPH + 3-oxotetradecanoyl-acp  (cytosol)
   Genes: k141_518406_1736_189

7. (3R)-3-Hydroxybutanoyl-[acyl-carrier-protein] hydro-lyase (rxn05330_c0), EC 2.3.1.85, 2.3.1.86
   D-3-Hydroxyhexanoyl-[acp] ⇌ H2O + (2E)-Hexenoyl-[acp]  (cytosol)
   Genes: k141_518406_1736_189

8. Hexanoyl-[acyl-carrier protein]:malonyl-CoA C-acyltransferase(decarboxylating, oxoacyl- and enoyl-reducing) (rxn05326_c0), EC 2.3.1.85, 2.3.1.86
   H+ + NADH + (2E)-Hexenoyl-[acp] → NAD + Hexanoyl-ACP  (cytosol)
   Genes: k141_518406_1736_189

9. hexanoyl-[acyl-carrier protein]:malonyl-[acyl-carrier-protein] C-acyltransferase (decarboxylating) (rxn05350_c0), EC 2.3.1.85, 2.3.1.86
   H+ + Hexanoyl-ACP + Malonyl-acyl-carrierprotein- → CO2 + 3-oxooctanoyl-acp + ACP  (cytosol)
   Genes: k141_518406_1736_189

10. (3R)-3-Hydroxyoctanoyl-[acyl-carrier-protein]:NADP+ oxidoreductase (rxn05341_c0), EC 2.3.1.85, 2.3.1.86
   NADP + (R)-3-Hydroxyoctanoyl-[acyl-carrier protein] ⇌ H+ + NADPH + 3-oxooctanoyl-acp  (cytosol)
   Genes: k141_518406_1736_189

11. (3R)-3-Hydroxypalmitoyl-[acyl-carrier-protein] hydro-lyase (rxn05332_c0), EC 2.3.1.85, 2.3.1.86
   R-3-hydroxypalmitoyl-acyl-carrierprotein- ⇌ H2O + (2E)-Hexadecenoyl-[acp]  (cytosol)
   Genes: k141_518406_1736_189

12. Hexadecanoyl-[acyl-carrier protein]:malonyl-CoA C-acyltransferase(decarboxylating, oxoacyl- and enoyl-reducing) (rxn05328_c0), EC 2.3.1.85, 2.3.1.86
   H+ + NADH + (2E)-Hexadecenoyl-[acp] → NAD + hexadecanoyl-acp  (cytosol)
   Genes: k141_518406_1736_189

13. (3R)-3-Hydroxybutanoyl-[acyl-carrier-protein] hydro-lyase (rxn05334_c0), EC 2.3.1.85, 2.3.1.86
   (R)-3-Hydroxyoctanoyl-[acyl-carrier protein] → H2O + (2E)-Octenoyl-[acp]  (cytosol)
   Genes: k141_518406_1736_189

14. Octanoyl-[acyl-carrier protein]:malonyl-CoA C-acyltransferase(decarboxylating, oxoacyl- and enoyl-reducing) (rxn05325_c0), EC 2.3.1.85, 2.3.1.86
   H+ + NADH + (2E)-Octenoyl-[acp] → NAD + Octanoyl-ACP  (cytosol)
   Genes: k141_518406_1736_189

15. Octanoyl-[acyl-carrier protein]:malonyl-[acyl-carrier-protein] C-acyltransferase (decarboxylating) (rxn05343_c0), EC 2.3.1.85, 2.3.1.86
   H+ + Octanoyl-ACP + Malonyl-acyl-carrierprotein- → CO2 + 3-oxodecanoyl-acp + ACP  (cytosol)
   Genes: k141_518406_1736_189

16. (3R)-3-Hydroxydecanoyl-[acyl-carrier-protein]:NADP+ oxidoreductase (rxn05338_c0), EC 2.3.1.85, 2.3.1.86
   H+ + NADPH + 3-oxodecanoyl-acp → NADP + (R)-3-Hydroxydecanoyl-[acyl-carrier protein]  (cytosol)
   Genes: k141_518406_1736_189

17. (3R)-3-Hydroxybutanoyl-[acyl-carrier-protein] hydro-lyase (rxn05333_c0), EC 2.3.1.85, 2.3.1.86
   (R)-3-Hydroxydecanoyl-[acyl-carrier protein] ⇌ H2O + (2E)-Decenoyl-[acp]  (cytosol)
   Genes: k141_518406_1736_189

18. Decanoyl-[acyl-carrier protein]:malonyl-CoA C-acyltransferase(decarboxylating, oxoacyl- and enoyl-reducing) (rxn05327_c0), EC 2.3.1.85, 2.3.1.86
   H+ + NADH + (2E)-Decenoyl-[acp] → NAD + Decanoyl-ACP  (cytosol)
   Genes: k141_518406_1736_189

19. Decanoyl-[acyl-carrier protein]:malonyl-[acyl-carrier-protein] C-acyltransferase (decarboxylating) (rxn05348_c0), EC 2.3.1.85, 2.3.1.86
   H+ + Decanoyl-ACP + Malonyl-acyl-carrierprotein- → CO2 + 3-oxododecanoyl-acp + ACP  (cytosol)
   Genes: k141_518406_1736_189

20. (3R)-3-Hydroxydodecanoyl-[acyl-carrier-protein]:NADP+ oxidoreductase (rxn05340_c0), EC 2.3.1.85, 2.3.1.86
   NADP + D-3-Hydroxydodecanoyl-[acp] ⇌ H+ + NADPH + 3-oxododecanoyl-acp  (cytosol)
   Genes: k141_518406_1736_189

21. (3R)-3-Hydroxypalmitoyl-[acyl-carrier-protein] hydro-lyase (rxn05335_c0), EC 2.3.1.85, 2.3.1.86
   HMA ⇌ H2O + (2E)-Tetradecenoyl-[acp]  (cytosol)
   Genes: k141_518406_1736_189

22. Tetradecanoyl-[acyl-carrier protein]:malonyl-CoA C-acyltransferase(decarboxylating, oxoacyl- and enoyl-reducing) (rxn05323_c0), EC 2.3.1.85, 2.3.1.86
   H+ + NADH + (2E)-Tetradecenoyl-[acp] → NAD + Myristoyl-ACP  (cytosol)
   Genes: k141_518406_1736_189

23. Tetradecanoyl-[acyl-carrier protein]:malonyl-[acyl-carrier-protein] C-acyltransferase (decarboxylating) (rxn05344_c0), EC 2.3.1.85, 2.3.1.86
   H+ + Myristoyl-ACP + Malonyl-acyl-carrierprotein- → CO2 + 3-oxohexadecanoyl-acp + ACP  (cytosol)
   Genes: k141_518406_1736_189

24. (3R)-3-Hydroxypalmitoyl-[acyl-carrier-protein]:NADP+ oxidoreductase (rxn05336_c0), EC 2.3.1.85, 2.3.1.86
   NADP + R-3-hydroxypalmitoyl-acyl-carrierprotein- ⇌ H+ + NADPH + 3-oxohexadecanoyl-acp  (cytosol)
   Genes: k141_518406_1736_189

25. (3R)-3-Hydroxybutanoyl-[acyl-carrier protein]:NADP+ oxidoreductase (rxn05339_c0), EC 2.3.1.85, 2.3.1.86
   NADP + (R)-3-Hydroxybutanoyl-[acyl-carrier protein] ⇌ H+ + NADPH + Acetoacetyl-ACP  (cytosol)
   Genes: k141_518406_1736_189

26. Acyl-[acyl-carrier-protein]:malonyl-[acyl-carrier-protein] C-acyltransferase (decarboxylating) (rxn05347_c0), EC 2.3.1.85, 2.3.1.86
   H+ + Malonyl-acyl-carrierprotein- + Acetyl-ACP → CO2 + Acetoacetyl-ACP + ACP  (cytosol)
   Genes: k141_518406_1736_189